A KEGG organism pathway
Organism: Corynebacterium glutamicum ATCC 21831 (Prokaryotes > Bacteria > Actinomycetota > Corynebacterium)
Projected from a reference pathway through KEGG orthologs, so not all of it need apply to this organism.

## Genes
- AR0_04365: preprotein translocase subunit SecA [K03070; EC 7.4.2.8]
- secA (AR0_07735): preprotein translocase subunit SecA [K03070; EC 7.4.2.8]
- AR0_08785: preprotein translocase subunit SecD [K03072]
- AR0_02945: preprotein translocase subunit SecE [K03073]
- AR0_08780: preprotein translocase subunit SecF [K03074]
- AR0_08425: preprotein translocase subunit SecG [K03075]
- AR0_03395: preprotein translocase subunit SecY [K03076]
- AR0_09715: signal recognition particle subunit SRP54 [K03106; EC 3.6.5.4]
- AR0_09735: fused signal recognition particle receptor [K03110]
- tatB (AR0_06110): sec-independent protein translocase protein TatB [K03117]
- AR0_07985: sec-independent protein translocase protein TatC [K03118]
- AR0_08790: preprotein translocase subunit YajC [K03210]
- AR0_14990: preprotein translocase subunit YidC [K03217]

The pathway described above: Bacterial secretion system - Corynebacterium glutamicum ATCC 21831
KEGG pathway cgj03070
Class: Environmental Information Processing > Membrane transport
